One subsystem of EMBL GEMs Streptococcus equi subsp zooepidemicus H70, a genome-scale metabolic model of Streptococcus equi subsp zooepidemicus H70: 4 reactions and 4 genes.
The model file names no subsystems; reactions are grouped by the subsystem or pathway that their identifiers have in BiGG, VMH, KEGG or MetaCyc, so a group may be only a fragment of its pathway.

1. Adenylate kinase (Inorganic triphosphate), EC 2.7.4.3
   AMP + Inorganic triphosphate ⇌ ADP + Diphosphate  (cytosol)
   Genes: WP_012677214.1

2. CMP deaminase, EC 3.5.4.12
   CMP + H+ + H2O → Ammonium + UMP  (cytosol)
   Genes: WP_012678498.1

3. CTP synthase  NH3, EC 6.3.4.2
   ATP + Ammonium + UTP → ADP + CTP + 2 H+ + Phosphate  (cytosol)
   Genes: WP_012677369.1

4. 5-Methylcytosine aminohydrolase, EC 3.5.4.1
   H+ + H2O + 5-Methylcytosine ⇌ Ammonium + Thymine  (cytosol)
   Genes: WP_012677295.1

Subsystem: Nucleotide Metabolism